EMBL GEMs Nesterenkonia massiliensis NP1: Murein Biosynthesis
Organism: Nesterenkonia massiliensis NP1
3 reactions and 3 genes.
The model file names no subsystems; reactions are grouped by the subsystem or pathway that their identifiers have in BiGG, VMH, KEGG or MetaCyc, so a group may be only a fragment of its pathway.

- H2O + Two linked disacharide pentapeptide and tripeptide murein units (uncrosslinked, middle of chain) → D-Alanine + Two linked disacharide tetrapeptide and tripeptide murein units (uncrosslinked, middle of chain) in the periplasm. Murein D,D-carboxypeptidase (murein5p3p) (periplasm) (EC 3.4.16.4), no gene assigned.
- 2 Undecaprenyl-diphospho-N-acetylmuramoyl-(N-acetylglucosamine)-L-ala-D-glu-meso-2,6-diaminopimeloyl-D-ala-D-ala [cytosol] → 2 H+ [cytosol] + 2 Undecaprenyl diphosphate [cytosol] + Two linked disacharide pentapeptide murein units (uncrosslinked, middle of chain) [periplasm]. Murein polymerizing transglycosylase, encoded by WP_044495201.1.
- Two linked disacharide pentapeptide murein units (uncrosslinked, middle of chain) → D-Alanyl-D-alanine + Two disacharide linked murein units, pentapeptide corsslinked tripeptide (A2pm->A2pm) (middle of chain) in the periplasm. Murein crosslinking transpeptidase 1B:(A2pm->A2pm) (periplasm), encoded by WP_044495201.1 or WP_044495568.1 or WP_049897374.1.

Genes: WP_044495201.1, WP_044495568.1, WP_049897374.1